2014_05_30_model (marichards/methanococcus): Vitamin B6 metabolism
Organism: an organism or community that the file does not name
3 reactions and 3 genes.
The model file names no subsystems; reactions are grouped by the subsystem or pathway that their identifiers have in BiGG, VMH, KEGG or MetaCyc, so a group may be only a fragment of its pathway.

1. O-Phospho-4-hydroxy-L-threonine phospho-lyase (adding water), EC 4.2.3.1
   H2O + 4-Phosphonooxy-threonine → H + Phosphate + 4-Hydroxy-L-threonine  (cytosol)
   Genes: mmp0135

2. rxn05144
   L-Glutamine + Glyceraldehyde3-phosphate + D-Ribulose5-phosphate → 2 H + 3 H2O + Phosphate + L-Glutamate + Pyridoxal_phosphate  (cytosol)
   Genes: mmp103 or mmp1656

3. rxn05116
   H + 2-Amino-3-oxo-4-phosphonooxybutyrate → CO2 + 3-Amino-2-oxopropyl_phosphate  (cytosol)